# Porphyrin metabolism - Enterobacter sp. N18-03635
KEGG pathway enb00860
Organism: Enterobacter sp. N18-03635 (Prokaryotes > Bacteria > Enterobacteria > Enterobacter)
Derived from the reference map by orthology, which does not show that the pathway is active here.
Class: Metabolism > Metabolism of cofactors and vitamins

Porphyrins are a group of chemical compounds with the backbone ring structure consisting of four linked pyrrole units. Metal complexes of porphyrins, as well as those of corrinoids with the one-carbon shorter ring structure, play important biological roles. They include iron-containing heme, magnesium-containing chlorophyll, nickel-containing coenzyme F430 and cobalt-containing cobamide (such as vitamin B12 coenzyme) as shown in this map.

Heme biosynthesis, plants and bacteria, glutamate => heme (module M00121, complete in this genome):
(1) L-Glutamate => L-Glutamyl-tRNA(Glu). tRNA(Glu) + L-Glutamate + ATP <=> L-Glutamyl-tRNA(Glu) + Diphosphate + AMP (R05578, EC 6.1.1.17). Catalysed by glutamyl-tRNA synthetase: ELK40_16390.
(2) L-Glutamyl-tRNA(Glu) => (S)-4-Amino-5-oxopentanoate. L-Glutamyl-tRNA(Glu) + NADPH + H+ <=> (S)-4-Amino-5-oxopentanoate + tRNA(Glu) + NADP+ (R04109, EC 1.2.1.70). Catalysed by glutamyl-tRNA reductase: ELK40_13340.
(3) (S)-4-Amino-5-oxopentanoate => 5-Aminolevulinate. 5-Aminolevulinate <=> (S)-4-Amino-5-oxopentanoate (R02272, EC 5.4.3.8). Catalysed by glutamate-1-semialdehyde 2,1-aminomutase: hemL (ELK40_04595).
(4) 5-Aminolevulinate => Porphobilinogen. 2 5-Aminolevulinate <=> Porphobilinogen + 2 H2O (R00036, EC 4.2.1.24). Catalysed by porphobilinogen synthase: ELK40_05215.
(5) Porphobilinogen => Hydroxymethylbilane. 4 Porphobilinogen + H2O <=> Hydroxymethylbilane + 4 Ammonia (R00084, EC 2.5.1.61). Catalysed by hydroxymethylbilane synthase: ELK40_21755.
(6) Hydroxymethylbilane => Uroporphyrinogen III. Hydroxymethylbilane <=> Uroporphyrinogen III + H2O (R03165, EC 4.2.1.75). Catalysed by uroporphyrinogen-III synthase: ELK40_21760.
(7) Uroporphyrinogen III => Coproporphyrinogen III. Uroporphyrinogen III <=> Coproporphyrinogen III + 4 CO2 (R03197, EC 4.1.1.37). Catalysed by uroporphyrinogen decarboxylase: ELK40_01860.
(8) Coproporphyrinogen III => Protoporphyrinogen IX. Coproporphyrinogen III + Oxygen <=> Protoporphyrinogen IX + 2 CO2 + 2 H2O (R03220, EC 1.3.3.3). Catalysed by coproporphyrinogen III oxidase: ELK40_16540. Alternatively: Coproporphyrinogen III + 2 S-Adenosyl-L-methionine <=> Protoporphyrinogen IX + 2 CO2 + 2 L-Methionine + 2 5'-Deoxyadenosine (R06895, EC 1.3.98.3). Catalysed by oxygen-independent coproporphyrinogen III oxidase: hemN (ELK40_22360).
(9) Protoporphyrinogen IX => Protoporphyrin. Protoporphyrinogen IX + 3 Quinone <=> Protoporphyrin + 3 Hydroquinone (R09489, EC 1.3.5.3). Catalysed by menaquinone-dependent protoporphyrinogen oxidase: ELK40_21550.
(10) Protoporphyrin => Heme. Protoporphyrin + Fe2+ <=> Heme + 2 H+ (R00310, EC 4.98.1.1). Catalysed by protoporphyrin/coproporphyrin ferrochelatase: ELK40_05825.

Siroheme biosynthesis, glutamyl-tRNA => siroheme (module M00846, complete in this genome):
(1) L-Glutamyl-tRNA(Glu) => (S)-4-Amino-5-oxopentanoate. Reaction R04109 (ELK40_13340), as in step 2 of module M00121.
(2) (S)-4-Amino-5-oxopentanoate => 5-Aminolevulinate. Reaction R02272 (hemL), as in step 3 of module M00121.
(3) 5-Aminolevulinate => Porphobilinogen. Reaction R00036 (ELK40_05215), as in step 4 of module M00121.
(4) Porphobilinogen => Hydroxymethylbilane. Reaction R00084 (ELK40_21755), as in step 5 of module M00121.
(5) Hydroxymethylbilane => Uroporphyrinogen III. Reaction R03165 (ELK40_21760), as in step 6 of module M00121.
(6) Uroporphyrinogen III => Precorrin 2. 2 S-Adenosyl-L-methionine + Uroporphyrinogen III <=> 2 S-Adenosyl-L-homocysteine + Precorrin 2 (R03194, EC 2.1.1.107). Catalysed by uroporphyrin-III C-methyltransferase / precorrin-2 dehydrogenase / sirohydrochlorin ferrochelatase: cobA (ELK40_18295), cobA (ELK40_20895); uroporphyrin-III C-methyltransferase: ELK40_21765.
(7) Precorrin 2 => Sirohydrochlorin. Precorrin 2 + NAD+ <=> Sirohydrochlorin + NADH + H+ (R03947, EC 1.3.1.76). Catalysed by uroporphyrin-III C-methyltransferase / precorrin-2 dehydrogenase / sirohydrochlorin ferrochelatase: cobA.
(8) Sirohydrochlorin => Siroheme. Siroheme + 2 H+ <=> Fe2+ + Sirohydrochlorin (R02864, EC 4.99.1.4). Catalysed by uroporphyrin-III C-methyltransferase / precorrin-2 dehydrogenase / sirohydrochlorin ferrochelatase: cobA.

Further reactions:
- Cob(II)yrinate a,c diamide => Adenosyl cobyrinate a,c diamide. 2 ATP + 2 Cob(II)yrinate a,c diamide + [Reduced NADPH---hemoprotein reductase] <=> 2 Triphosphate + 2 Adenosyl cobyrinate a,c diamide + [Oxidized NADPH---hemoprotein reductase] (R12184, EC 2.5.1.17). Catalysed by cob(I)alamin adenosyltransferase: cobO (ELK40_12990).
- Coproporphyrin III => Fe-coproporphyrin III. Fe-coproporphyrin III + 2 H+ <=> Coproporphyrin III + Fe2+ (R11329, EC 4.99.1.9). Catalysed by protoporphyrin/coproporphyrin ferrochelatase: ELK40_05825.
- Cob(I)yrinate a,c diamide => Adenosyl cobyrinate a,c diamide. Cob(I)yrinate a,c diamide + ATP <=> Adenosyl cobyrinate a,c diamide + Triphosphate (R05220, EC 2.5.1.17). Catalysed by cob(I)alamin adenosyltransferase: cobO.
- Uroporphyrinogen I => Coproporphyrinogen I. Uroporphyrinogen I <=> Coproporphyrinogen I + 4 CO2 (R04972, EC 4.1.1.37). Catalysed by uroporphyrinogen decarboxylase: ELK40_01860.
- Fe2+ => Fe3+. Oxygen + 4 Fe2+ + 4 H+ <=> 4 Fe3+ + 2 H2O (R00078, EC 1.16.3.1). Catalysed by bacterioferritin: ELK40_20740.
- Heme => Heme O. Heme + H2O + trans,trans-Farnesyl diphosphate <=> Heme O + Diphosphate (R07411, EC 2.5.1.141). Catalysed by heme o synthase: ELK40_05505.
- Cob(I)alamin => Cobamide coenzyme. ATP + Cob(I)alamin <=> Triphosphate + Cobamide coenzyme (R01492, EC 2.5.1.17). Catalysed by cob(I)alamin adenosyltransferase: cobO.
- Cobinamide => Adenosyl cobinamide. ATP + Cobinamide <=> Triphosphate + Adenosyl cobinamide (R07268, EC 2.5.1.17). Catalysed by cob(I)alamin adenosyltransferase: cobO.

Compounds on the reference map, across all species:
L-Glutamate; Heme; Glycine; L-Threonine; Cobamide coenzyme; 5-Aminolevulinate; Bilirubin; Biliverdin; Cytochrome c; Cob(II)alamin; Siroheme; Cob(I)alamin; Porphobilinogen; Aquacob(III)alamin; Hydroxymethylbilane; Uroporphyrinogen III; Protoporphyrinogen IX; Hemoglobin; Chlorophyllide; Protoporphyrin; Precorrin 2; Uroporphyrin III; 4,5-Dioxopentanoate; Cyanocobalamin; Protochlorophyllide; L-Glutamyl-tRNA(Glu); Transferrin[Fe(II)]2; Dimethylbenzimidazole; Transferrin[Fe(III)]2; (R)-1-Aminopropan-2-ol; Coproporphyrinogen III; Aminoimidazole ribotide; Magnesium protoporphyrin; (S)-4-Amino-5-oxopentanoate; D-1-Aminopropan-2-ol O-phosphate; Magnesium protoporphyrin monomethyl ester; N1-(5-Phospho-alpha-D-ribosyl)-5,6-dimethylbenzimidazole; Chlorophyll a; Chlorophyll b; Uroporphyrinogen I; Uroporphyrin I; Coproporphyrinogen I; Coproporphyrin I; Coproporphyrin III; Precorrin 3A; Cobyrinate; Cobinamide; alpha-Ribazole; Coenzyme F430; Sirohydrochlorin; Apoferritin; Apotransferrin; Oxyhemoglobin; Myoglobin; Cytochrome a; Catalase; Peroxidase; (3Z)-Phycocyanobilin; Bilirubin beta-diglucuronide; L-Urobilinogen; I-Urobilinogen; D-Urobilinogen; L-Urobilin; Urobilin; D-Urobilin; Pheophytin a; Bacteriopheophytin; (3Z)-Phycoerythrobilin; (3Z)-Phytochromobilin; Precorrin 6Y; Precorrin 6X; Hydrogenobyrinate; Precorrin 3B; Precorrin 4; Precorrin 8X; Precorrin 5; Hydrogenobyrinate a,c diamide; Cob(II)yrinate a,c diamide; Cob(I)yrinate a,c diamide; Adenosyl cobyrinate a,c diamide; Adenosyl cobyrinate hexaamide; Adenosyl cobinamide; Adenosyl cobinamide phosphate; Adenosine-GDP-cobinamide; Bacteriochlorophyll a; Bacteriochlorophyll b; Cobalt-sirohydrochlorin; Cobalt-precorrin 4; Cobalt-precorrin 6; Cobalt-dihydro-precorrin 6; Cobalt-precorrin 8; 15,16-Dihydrobiliverdin; 13(1)-Hydroxy-magnesium-protoporphyrin IX 13-monomethyl ester; 13(1)-Oxo-magnesium-protoporphyrin IX 13-monomethyl ester; Divinylprotochlorophyllide; Divinyl chlorophyllide a; Divinylchlorophyll a; Zn-Bacteriochlorophyll a; L-Threonine O-3-phosphate; Fe2+; Fe3+; Heme A; Heme O; Cobalt-precorrin 5A; Cobalt-precorrin 5B; Cobalt-precorrin 7; 7(1)-Hydroxychlorophyllide a; Chlorophyllide b; Cobalt-factor III; Pheophorbide a; Red chlorophyll catabolite; Pyropheophorbide a; Primary fluorescent chlorophyll catabolite; 7(1)-Hydroxychlorophyll a; 3-Vinylbacteriochlorophyllide a; 3-Hydroxyethylbacteriochlorophyllide a; 3-Hydroxyethylchlorophyllide a; Bacteriochlorophyllide a; Bacteriochlorophyllide b; 8-Ethyl-12-methyl-3-vinylbacteriochlorophyllide d; Bacteriochlorophyllide d; Bacteriochlorophyllide c; Bacteriochlorophyll d; Bacteriochlorophyll c; Ferritin; 5-Oxo-delta-bilirubin; Geranylgeranyl bacteriochlorophyllide a; Fe-coproporphyrin III; 8,12-Diethyl-3-vinylbacteriochlorophyllide d; 12-Ethyl-8-propyl-3-vinylbacteriochlorophyllide d; 12-Ethyl-8-isobutyl-3-vinylbacteriochlorophyllide d; 8-Ethyl-12-methylbacteriochlorophyllide d; 8,12-Diethylbacteriochlorophyllide d; 12-Ethyl-8-propylbacteriochlorophyllide d; 12-Ethyl-8-isobutylbacteriochlorophyllide d; Geranylgeranyl bacteriochlorophyllide b; Nickel-sirohydrochlorin; Nickel-sirohydrochlorin a,c-diamide; 15,17(3)-Seco-F430-17(3)-acid; Bacteriochlorophyllide e; Biliverdin-IX-delta; Biliverdin-IX-beta; 5-Hydroxybenzimidazole; 12,18-Didecarboxysiroheme; Dihydro-heme d1; Heme d1; 5-Methoxybenzimidazole; 5-Methoxy-6-methylbenzimidazole

Modules complete in this genome:
- Heme biosynthesis, plants and bacteria, glutamate => heme (M00121)
- Siroheme biosynthesis, glutamyl-tRNA => siroheme (M00846)

Related pathways:
- Purine metabolism; Alanine, aspartate and glutamate metabolism; Glycine, serine and threonine metabolism; Riboflavin metabolism
